AGORA2 Streptococcus pyogenes M1 GAS: Butanoate metabolism
Organism: Streptococcus pyogenes M1 GAS
4 reactions and 10 genes.

1. acetoin dehydrogenase complex, EC 2.3.1.190
   (R)-Acetoin + CoA + NAD+ <=> Acetaldehyde + Acetyl-CoA + H+ + NADH  (cytosol)
   Genes: SPy_1026 and SPy_1028 and SPy_1029 and SPy_1031

2. (R)-3-Hydroxybutanoate:NAD+ oxidoreductase, EC 1.1.1.30
   (R)-3-hydroxybutyrate + NAD+ <=> Acetoacetate + H+ + NADH  (cytosol)
   Genes: SPy_1640

3. butyrate---acetoacetate CoA-transferase, EC 2.8.3.9
   Acetoacetate + Butanoyl-CoA <=> Acetoacetyl-CoA + Butyrate  (cytosol)
   Genes: (SPy_1638 or SPy_0141) or (SPy_0142 or SPy_1639)

4. succinate-semialdehyde dehydrogenase (NAD), reversible, EC 1.2.1.16, 1.2.1.24
   H2O + NAD+ + Succinic semialdehyde <=> 2 H+ + NADH + Succinate  (cytosol)
   Genes: SPy_1067